iRno_heart (BonnieDougherty/Cardiotoxicity): Nucleotide metabolism
Organism: an organism or community that the file does not name
124 reactions and 133 genes.

1. RCR10018, EC 2.7.4.14, 2.7.4.25
   ADP + CDP ⇌ ATP + CMP  (cytosol)
   Genes: 298410
   Evidence: PMID 10462544, 11912132, 132087, 7581800, 8867780

2. RCR10088, EC 2.7.4.14
   CDP + dADP ⇌ CMP + dATP  (cytosol)
   Genes: 298410
   Evidence: PMID 10462544, 11912132

3. RCR10112, EC 2.7.4.14
   dADP + UDP ⇌ dATP + UMP  (cytosol)
   Genes: 298410
   Evidence: PMID 10462544, 11912132

4. RCR10295, EC 2.7.7.7
   0.3 dATP + 0.2 dCTP + 0.2 dGTP + 0.3 dTTP → DNA + PPi  (cytosol)
   Genes: 29240 or 289758 or 59294 or 85241 or 85472 or 60571 or 298098 or 361767 or 304573 or 100362333 or 289757 or 293144 or 304528 or 309812 or 361698 or 288079 or 291526 or 299112 or 303612 or 306672 or 316235 or 362385 or 171525 or 85242 or 102555079

5. RCR11197, EC 3.1.11.2
   DNA + H2O → 0.3 dAMP + 0.2 dCMP + 0.2 dGMP + 0.3 dTMP  (cytosol)
   Genes: 100049583 or 294800 or 100361529 or 301014 or 309275

6. RCR11203, EC 2.7.4.3
   2 dADP ⇌ dAMP + dATP  (cytosol)
   Genes: 365985
   Evidence: PMID 10215863

7. RCR11222, EC 2.7.4.14
   dADP + dCDP ⇌ dATP + dCMP  (cytosol)
   Genes: 298410
   Evidence: PMID 10462544, 11912132

8. RCR11190, EC 3.5.4.12
   dCMP + H2O → dUMP + NH3  (cytosol)
   Genes: 290741
   Evidence: PMID 8448179

9. RCR10155, EC 2.7.4.9
   ADP + dUDP ⇌ ATP + dUMP  (cytosol)
   Genes: 301622

10. RCR11220, EC 2.7.4.14
   dCDP + dGDP ⇌ dCMP + dGTP  (cytosol)
   Genes: 298410
   Evidence: PMID 10462544, 11912132

11. RCR11221, EC 2.7.4.14
   2 dCDP ⇌ dCMP + dCTP  (cytosol)
   Genes: 298410
   Evidence: PMID 10462544, 11912132

12. RCR11223, EC 2.7.4.14
   dCDP + UDP ⇌ dCMP + UTP  (cytosol)
   Genes: 298410
   Evidence: PMID 10462544, 11912132

13. RCR11225, EC 2.7.4.3
   dCDP + GDP ⇌ dCMP + GTP  (cytosol)
   Genes: 365985
   Evidence: PMID 10215863

14. RCR11227, EC 2.7.4.14
   CDP + dCDP ⇌ CTP + dCMP  (cytosol)
   Genes: 298410
   Evidence: PMID 10462544, 11912132

15. RCR11204, EC 2.7.4.14
   CDP + UDP ⇌ CTP + UMP  (cytosol)
   Genes: 298410
   Evidence: PMID 10462544, 11912132

16. RCR11229, EC 2.7.4.14
   2 CDP ⇌ CMP + CTP  (cytosol)
   Genes: 298410
   Evidence: PMID 10462544, 11912132

17. RCR14265, EC 2.7.7.6, 2.7.7.19, 2.7.7.52
   0.18 ATP + 0.3 CTP + 0.34 GTP + 0.18 UTP → PPi + RNA  (cytosol)
   Genes: 24314 or 83503 or 83581 or 361878 or 83582 or 117017 or 310685 or 690966 or 361784 or 301246 or 306012 or 289561 or 299604 or 313245 or 361102 or 361365 or 362858 or 363633 or 366277 or 100911840 or 291974 or 305586 or 307050 or 314417 or 364834 or 499314 or 690254 or 100912534 or 311487 or 361640 or 685465 or 24618 or 313481 or 501515 or 100361574 or 498109 or 288588 or 171162 or 292778 or 502374 or 100911822 or 304300

18. RCR14267, EC 3.1.11.2
   H2O + RNA → 0.18 AMP + 0.3 CMP + 0.34 GMP + 0.18 UMP  (cytosol)
   Genes: 100049583 or 294800 or 100361529 or 301014 or 309275

19. RCR10114, EC 2.7.4.14
   dGDP + UDP ⇌ dGTP + UMP  (cytosol)
   Genes: 298410
   Evidence: PMID 10462544, 11912132

20. RCR10102, EC 2.7.4.14
   CDP + dGDP ⇌ CMP + dGTP  (cytosol)
   Genes: 298410
   Evidence: PMID 10462544, 11912132

21. RCR10131, EC 2.7.4.14
   GDP + UDP ⇌ GTP + UMP  (cytosol)
   Genes: 298410
   Evidence: PMID 10462544, 11912132

22. RCR10132, EC 2.7.4.14
   dCDP + UDP ⇌ dCTP + UMP  (cytosol)
   Genes: 298410
   Evidence: PMID 10462544, 11912132

23. RCR10137, EC 2.7.4.14
   CDP + dCDP ⇌ CMP + dCTP  (cytosol)
   Genes: 298410
   Evidence: PMID 10462544, 11912132

24. RCR11206, EC 2.7.4.14
   2 UDP ⇌ UMP + UTP  (cytosol)
   Genes: 298410
   Evidence: PMID 10462544, 11912132

25. RCR11231, EC 2.7.4.14
   CDP + UDP ⇌ CMP + UTP  (cytosol)
   Genes: 298410
   Evidence: PMID 10462544, 11912132

26. RCR10111, EC 3.6.1.19
   ATP + H2O → AMP + PPi  (mitochondrion)
   Genes: 311422

27. RCR10115, EC 2.7.4.14
   ADP + UDP ⇌ ATP + UMP  (nucleus)
   Genes: 298410
   Evidence: PMID 10462544, 11912132

28. RCR10113, EC 2.7.4.14
   dADP + UDP ⇌ dATP + UMP  (nucleus)
   Genes: 298410
   Evidence: PMID 10462544, 11912132

29. RCR10116, EC 2.7.4.6
   ADP + dATP ⇌ ATP + dADP  (nucleus)
   Genes: 191575 or 83782
   Evidence: PMID 7050910

30. RCR10117, EC 2.7.4.14
   dADP + dCDP ⇌ dATP + dCMP  (nucleus)
   Genes: 298410
   Evidence: PMID 10462544, 11912132

31. RCR10136, EC 2.7.4.14
   CDP + dADP ⇌ CMP + dATP  (nucleus)
   Genes: 298410
   Evidence: PMID 10462544, 11912132

32. RCR10027, EC 2.7.4.14
   ADP + dCDP ⇌ ATP + dCMP  (nucleus)
   Genes: 298410
   Evidence: PMID 10462544, 11912132

33. RCR10238, EC 2.7.4.14
   2 dCDP ⇌ dCMP + dCTP  (nucleus)
   Genes: 298410
   Evidence: PMID 10462544, 11912132

34. RCR10299, EC 2.7.4.14
   dCDP + UDP ⇌ dCMP + UTP  (nucleus)
   Genes: 298410
   Evidence: PMID 10462544, 11912132

35. RCR10302, EC 2.7.1.74
   ADP + dCMP ⇌ ATP + deoxycytidine  (nucleus)
   Genes: 79127

36. RCR10303, EC 2.7.1.74
   dCMP + UDP ⇌ deoxycytidine + UTP  (nucleus)
   Genes: 79127

37. RCR10304, EC 3.5.4.5
   deoxycytidine + H2O → deoxyuridine + NH3  (nucleus)
   Genes: 399679

38. RCR10297, EC 2.7.4.14
   2 UDP ⇌ UMP + UTP  (nucleus)
   Genes: 298410
   Evidence: PMID 10462544, 11912132

39. RCR10234, EC 2.7.4.14
   dCDP + UDP ⇌ dCTP + UMP  (nucleus)
   Genes: 298410
   Evidence: PMID 10462544, 11912132

40. RCR10236, EC 2.7.4.6
   ADP + dCTP ⇌ ATP + dCDP  (nucleus)
   Genes: 191575 or 83782
   Evidence: PMID 7050910

41. RCR10239, EC 2.7.4.14
   CDP + dCDP ⇌ CMP + dCTP  (nucleus)
   Genes: 298410
   Evidence: PMID 10462544, 11912132

42. RCR11224, EC 2.7.4.14
   CDP + dCDP ⇌ CTP + dCMP  (nucleus)
   Genes: 298410
   Evidence: PMID 10462544, 11912132

43. RCR11205, EC 2.7.4.14
   CDP + UDP ⇌ CTP + UMP  (nucleus)
   Genes: 298410
   Evidence: PMID 10462544, 11912132

44. RCR11210, EC 2.7.4.6
   ADP + CTP ⇌ ATP + CDP  (nucleus)
   Genes: 191575 or 83782
   Evidence: PMID 7050910

45. RCR10135, EC 2.7.4.14
   ADP + CDP ⇌ ATP + CMP  (nucleus)
   Genes: 298410
   Evidence: PMID 10462544, 11912132

46. RCR10300, EC 2.7.4.14
   CDP + UDP ⇌ CMP + UTP  (nucleus)
   Genes: 298410
   Evidence: PMID 10462544, 11912132

47. RCR10298, EC 2.7.4.6
   ADP + UTP ⇌ ATP + UDP  (nucleus)
   Genes: 191575 or 83782

48. RCR11228, EC 2.7.4.14
   CDP + GDP ⇌ CMP + GTP  (nucleus)
   Genes: 298410
   Evidence: PMID 10462544

49. RCR11230, EC 2.7.4.14
   2 CDP ⇌ CMP + CTP  (nucleus)
   Genes: 298410
   Evidence: PMID 10462544, 11912132

50. RCR14274, EC 2.7.4.14
   CDP + dGDP ⇌ CMP + dGTP  (nucleus)
   Genes: 298410
   Evidence: PMID 10462544, 11912132

51. RCR14268, EC 2.7.4.14
   dGDP + UDP ⇌ dGTP + UMP  (nucleus)
   Genes: 298410
   Evidence: PMID 10462544, 11912132

52. RCR14272, EC 2.7.4.6
   ADP + dGTP ⇌ ATP + dGDP  (nucleus)
   Genes: 191575 or 83782
   Evidence: PMID 7050910

53. RCR14275, EC 2.7.4.14
   dCDP + dGDP ⇌ dCMP + dGTP  (nucleus)
   Genes: 298410
   Evidence: PMID 10462544, 11912132

54. RCR11226, EC 2.7.4.14
   dCDP + GDP ⇌ dCMP + GTP  (nucleus)
   Genes: 298410
   Evidence: PMID 10462544, 11912132

55. RCR11207, EC 2.7.4.14
   GDP + UDP ⇌ GTP + UMP  (nucleus)
   Genes: 298410
   Evidence: PMID 10462544, 11912132

56. RCR10129, EC 2.7.4.14
   CDP + GDP ⇌ CMP + GTP  (cytosol)
   Genes: 298410
   Evidence: PMID 10215863

57. RCR10130, EC 2.7.4.3
   ADP + GDP ⇌ AMP + GTP  (cytosol)
   Genes: 365985
   Evidence: PMID 9434148

58. RCR10133, EC 2.7.4.14
   ADP + UDP ⇌ ATP + UMP  (mitochondrion)
   Genes: 314004
   Evidence: PMID 17999954

59. RCR11200
   H2O + UMP → Pi + uridine  (mitochondrion)
   Genes: 100360582 or 287368 or 298881 or 312373 or 313574 or 360629 or 58813
   Evidence: PMID 10899995

60. RCR10134, EC 2.7.4.6
   ADP + UTP ⇌ ATP + UDP  (mitochondrion)
   Genes: 171566 or 191575 or 58964 or 685679 or 688903 or 83782 or 85269
   Evidence: PMID 9099850

61. RCR10235, EC 2.7.4.6
   ADP + dCTP ⇌ ATP + dCDP  (mitochondrion)
   Genes: 171566 or 191575 or 58964 or 685679 or 688903 or 83782 or 85269
   Evidence: PMID 9099850

62. RCR10237, EC 3.5.4.5
   cytidine + H2O → NH3 + uridine  (nucleus)
   Genes: 399679

63. RCR10296, EC 2.7.4.10
   ADP + GDP ⇌ AMP + GTP  (mitochondrion)
   Genes: 26956
   Evidence: PMID 11485571

64. RCR10301
   ADP + dCMP ⇌ ATP + deoxycytidine  (mitochondrion)
   Genes: 79127

65. RCR10494, EC 3.6.1.23
   dUDP + H2O → dUMP + Pi  (cytosol)
   Genes: 497778

66. RCR10495, EC 2.7.4.14
   ADP + CDP ⇌ ATP + CMP  (mitochondrion)
   Genes: 314004
   Evidence: PMID 10462544, 11912132, 132087, 7581800, 8867780, 17999954

67. RCR10496
   adenosine + ATP → ADP + AMP  (mitochondrion)
   Genes: 25368 or 79127

68. RCR10497, EC 2.7.7.4
   ATP + sulfate → adenylyl sulfate + PPi  (cytosol)
   Genes: 294103 or 295443
   Evidence: PMID 10679223

69. RCR10498, EC 2.7.1.25
   adenylyl sulfate + ATP → ADP + PAPS  (cytosol)
   Genes: 294103 or 295443
   Evidence: PMID 10679223, 11931637

70. RCR10500, EC 3.1.3.-
   dTMP + H2O → Pi + thymidine  (compartment l)
   Genes: 100360582 or 287368 or 298881 or 312373 or 313574 or 360629 or 58813

71. RCR10501, EC 2.7.4.6
   ADP + dTTP ⇌ ATP + dTDP  (mitochondrion)
   Genes: 171566 or 191575 or 58964 or 685679 or 688903 or 83782 or 85269
   Evidence: PMID 9099850

72. RCR10502, EC 2.7.4.6
   ADP + ITP ⇌ ATP + IDP  (nucleus)
   Genes: 191575 or 83782

73. RCR10503, EC 2.4.2.1
   adenosine + Pi ⇌ adenine + ribose-1-phosphate  (cytosol)
   Genes: 290029
   Evidence: PMID 6087295, 9305963

74. RCR11187, EC 2.7.1.21
   ATP + thymidine → ADP + dTMP  (cytosol)
   Genes: 24834
   Evidence: PMID 1063125, 14519855, 3457791

75. RCR11188, EC 2.7.1.48
   ATP + cytidine → ADP + CMP  (cytosol)
   Genes: 311864 or 499956 or 304944
   Evidence: PMID 132087, 64250

76. RCR11189, EC 1.3.1.1
   5,6-Dihydrouracil + NAD+ ⇌ H+ + NADH + uracil  (cytosol)
   Evidence: PMID 1260500

77. RCR11194, EC 2.4.2.3
   2-deoxy-D-ribose-1-phosphate + uracil ⇌ deoxyuridine + Pi  (cytosol)
   Genes: 289801 or 295620
   Evidence: PMID 14038100, 14156740, 6198074, 7838140, 11278417, 12849978, 6087295, 9305963

78. RCR10499, EC 2.7.1.21
   ATP + deoxyuridine → ADP + dUMP  (cytosol)
   Genes: 24834
   Evidence: PMID 1063125, 16630572, 3457791

79. RCR11191, EC 3.6.1.12
   dCDP + H2O → dCMP + Pi  (cytosol)
   Genes: 192252
   Evidence: PMID 6121703

80. RCR11192, EC 2.7.1.113
   ATP + deoxyguanosine → ADP + dGMP  (mitochondrion)
   Genes: 297389
   Evidence: PMID 15748706

81. RCR11232
   dADP + dGDP ⇌ dATP + dGMP  (mitochondrion)

82. RCR11198, EC 3.1.3.5
   AMP + H2O → adenosine + Pi  (compartment l)
   Genes: 100360582 or 287368 or 298881 or 312373 or 313574 or 360629 or 58813

83. RCR11199, EC 3.1.3.5
   H2O + UMP → Pi + uridine  (compartment l)
   Genes: 100360582 or 287368 or 298881 or 312373 or 313574 or 360629 or 58813

84. RCR11201, EC 3.1.3.5
   CMP + H2O → cytidine + Pi  (compartment l)
   Genes: 100360582 or 287368 or 298881 or 312373 or 313574 or 360629 or 58813

85. RCR11202, EC 3.1.3.5
   GMP + H2O → guanosine + Pi  (compartment l)
   Genes: 100360582 or 287368 or 298881 or 312373 or 313574 or 360629 or 58813

86. RCR11208, EC 2.7.4.6
   ADP + dITP ⇌ ATP + dIDP  (nucleus)
   Genes: 191575 or 83782
   Evidence: PMID 7050910

87. RCR11209, EC 2.7.4.6
   ADP + GTP ⇌ ATP + GDP  (nucleus)
   Genes: 191575 or 83782
   Evidence: PMID 15242782

88. RCR11211, EC 2.7.4.6
   ADP + dTTP ⇌ ATP + dTDP  (nucleus)
   Genes: 191575 or 83782
   Evidence: PMID 7050910

89. RCR11212, EC 2.7.4.6
   ADP + dITP ⇌ ATP + dIDP  (mitochondrion)
   Genes: 171566 or 191575 or 58964 or 685679 or 688903 or 83782 or 85269
   Evidence: PMID 9099850

90. RCR11213, EC 2.7.4.6
   ADP + ITP ⇌ ATP + IDP  (mitochondrion)
   Genes: 171566 or 191575 or 58964 or 685679 or 688903 or 83782 or 85269
   Evidence: PMID 9099850

91. RCR11214, EC 3.1.4.35
   cGMP + H2O → GMP  (nucleus)
   Genes: 171115 or 191569
   Evidence: PMID 17307970, 9624146

92. RCR11215, EC 3.1.4.17
   cGMP + H2O → GMP  (Golgi apparatus)
   Genes: 171115 or 191569
   Evidence: PMID 17307970, 9624146

93. RCR11216, EC 3.1.4.17
   cAMP + H2O → AMP  (Golgi apparatus)
   Genes: 2462 or 24627 or 25638 or 290646
   Evidence: PMID 17307970

94. RCR11217, EC 3.6.1.13
   ADP-glucose + H2O → AMP + glucose-1-phosphate  (cytosol)
   Genes: 287406 or 305149 or 361274

95. RCR11218, EC 3.6.1.13
   ADP-mannose + H2O → AMP + mannose-1-phosphate  (cytosol)
   Genes: 287406 or 305149 or 361274

96. RCR11219
   ATP + cytidine → ADP + CMP  (mitochondrion)
   Genes: 304944 or 311864 or 499956

97. RCR11233, EC 1.8.1.9
   H+ + NADPH + oxidized thioredoxin → NADP+ + thioredoxin  (mitochondrion)
   Genes: 50551 or 58819 or 297437
   Evidence: PMID 10215850, 11259642, 12705894

98. RCR11234
   ATP + inosine → ADP + IMP  (mitochondrion)

99. RCR11235, EC 3.6.1.6
   H2O + UDP → Pi + UMP  (Golgi apparatus)
   Genes: 246272 or 85260 or 361063

100. RCR11236, EC 3.6.1.19
   H2O + XTP → PPi + xanthosine-5-phosphate  (cytosol)
   Genes: 311422

101. RCR11237, EC 3.1.3.2
   dAMP + H2O → deoxyadenosine + Pi  (compartment l)
   Genes: 24162

102. RCR11238, EC 3.1.3.2
   dGMP + H2O → deoxyguanosine + Pi  (compartment l)
   Genes: 24162

103. RCR14261, EC 2.7.1.21
   ATP + thymidine → ADP + dTMP  (mitochondrion)
   Genes: 291824
   Evidence: PMID 1063125, 14519855, 3457791

104. RCR14262, EC 2.7.1.76
   ATP + deoxyadenosine → ADP + dAMP  (cytosol)
   Genes: 24165
   Evidence: PMID 11812127, 202960

105. RCR14263, EC 2.1.2.2
   10-formyl-THF + GAR → N-formyl-GAR + THF  (cytosol)
   Genes: 288259
   Evidence: PMID 11381136, 4084560, 9265631

106. RCR14264, EC 3.5.4.15
   guanosine + H2O → NH3 + xanthosine  (cytosol)
   Evidence: PMID 10348987, 14725335

107. RCR14266, EC 2.7.7.8
   0.18 ADP + 0.3 CDP + 0.34 GDP + 0.18 UDP → Pi + RNA  (cytosol)
   Genes: 360992

108. RCR14269, EC 2.7.4.6
   ADP + dITP ⇌ ATP + dIDP  (cytosol)
   Genes: 191575 or 83782 or 171566 or 58964 or 685679 or 688903 or 85269
   Evidence: PMID 7050910

109. RCR14270, EC 3.6.1.19
   dITP + H+ + H2O → dIMP + PPi  (cytosol)
   Genes: 311422
   Evidence: PMID 11278832

110. RCR14271, EC 3.1.3.-
   dIMP + H2O → deoxyinosine + H+ + Pi  (cytosol)
   Genes: 100360582

111. RCR14273, EC 2.7.4.6
   ADP + dUTP ⇌ ATP + dUDP  (nucleus)
   Genes: 191575 or 83782
   Evidence: PMID 7050910

112. RCR14276, EC 3.6.1.23
   dUTP + H2O → dUMP + PPi  (nucleus)
   Genes: 497778

113. RCR14277, EC 3.6.1.19
   H2O + ITP → IMP + PPi  (cytosol)
   Genes: 311422

114. RCR14278, EC 3.1.3.2
   dCMP + H2O → deoxycytidine + Pi  (compartment l)
   Genes: 24162

115. RCR30169, EC 3.5.4.4
   deoxyadenosine + H2O → deoxyinosine + NH3  (compartment s)
   Genes: 24165

116. RCR30509, EC 3.6.1.5
   ADP + H2O → AMP + Pi  (compartment s)
   Genes: 64519 or 613267 or 316077
   Evidence: PMID 11278936

117. RCR30510, EC 3.6.1.39, 3.6.1.5
   H2O + UTP → Pi + UDP  (compartment s)
   Genes: 64519 or 613267 or 316077
   Evidence: PMID 15652174, 16752921, 17095758

118. RCR30511, EC 3.6.5.1, 3.6.5.2, 3.6.5.3, 3.6.5.4, 3.6.5.5, 3.6.5.6
   GTP + H2O → GDP + Pi  (compartment s)
   Genes: 316077 or 613267 or 64519
   Evidence: PMID 15652174, 16752921, 17095758

119. RCR30512, EC 3.6.1.5, 3.6.1.6
   H2O + IDP → IMP + Pi  (compartment s)
   Genes: 246272 or 64467 or 64519 or 85260 or 314312 or 613267 or 316077 or 361063
   Evidence: PMID 15652174, 16752921, 17095758

120. RCR30513, EC 3.6.1.5, 3.6.1.6, 3.6.1.42
   ATP + 2 H2O → AMP + 2 Pi  (compartment s)
   Genes: 246272 or 64467 or 64519 or 85260 or 314312 or 613267 or 316077 or 361063

121. RCR30514, EC 3.1.3.5
   H2O + UMP → Pi + uridine  (compartment s)
   Genes: 312373 or 58813
   Evidence: PMID 2840110

122. RCR11193, EC 2.7.4.4, 2.7.4.9
   ATP + dUMP → ADP + dUDP  (mitochondrion)
   Genes: 301622
   Evidence: PMID 13363863, 17999954

123. RCR11195, EC 2.7.1.21
   ATP + deoxyuridine → ADP + dUMP  (mitochondrion)
   Genes: 291824

124. RCR11196, EC 3.1.3.-
   dUMP + H2O → deoxyuridine + Pi  (mitochondrion)
   Genes: 287368 or 100360582
   Evidence: PMID 10899995